AGORA2 Escherichia coli KTE231: Plant polysaccharide degradation
Organism: Escherichia coli KTE231
6 reactions and 5 genes.

- Apigenin 7-O-beta-D-glucoside + UDP-apiose ⇌ Apigenin 7-O-[beta-D-apiosyl-(1->2)-beta-D-glucoside] + H+ + UDP in the cytosol. UDP-apiose:apigenin 7-O-beta-D-glucoside 2-O-beta-D-apiofuranosyltransferase, encoded by WC9_RS23020.
- L-arabinose + ATP ⇌ ADP + beta-L-Arabinose 1-phosphate in the cytosol. ATP:L-arabinose 1-phosphotransferase, encoded by WP_000144068.1 or WC9_RS03630.
- H2O + Melibiose → D-Galactose + D-glucose in the cytosol. a-galactosidase (melibiose) (EC 3.2.1.22), encoded by WC9_RS02545.
- H2O + Stachyose ⇌ D-Galactose + Raffinose in the cytosol. a-galactosidase (stachyose) (EC 3.2.1.22), encoded by WC9_RS02545.
- H2O + Raffinose → D-Galactose + Sucrose in the cytosol. Raffinose galactohydrolase (EC 3.2.1.22), encoded by WC9_RS02545.
- Benzaldehyde cyanohydrin + Vicianose ⇌ H2O + (R)-Vicianin in the cytosol. Vicianin hydrolase, encoded by WC9_RS04915.

Genes: WC9_RS23020, WP_000144068.1, WC9_RS03630, WC9_RS02545, WC9_RS04915